2702.164 (emmamglass/Gardnerella_Pangenome): Valine, leucine and isoleucine biosynthesis
Organism: Gardnerella vaginalis
3 reactions and 3 genes.
The model file names no subsystems; reactions are grouped by the subsystem or pathway that their identifiers have in BiGG, VMH, KEGG or MetaCyc, so a group may be only a fragment of its pathway.
Identifiers like gvg:HMPREF0421_20896 are KEGG genes, often of other species, which seem to stand in for this genome's matching genes.

1. Acetolactate Synthase (rxn27667_c), EC 2.2.1.6
   Pyruvate + H+ + 2-Oxobutyrate <-> CO2 + 2-Aceto-2-hydroxybutanoate  (cytosol)
   Genes: gvg:HMPREF0421_20896

2. (S)-2-acetolactate pyruvate-lyase (carboxylating) (rxn30334_c), EC 2.2.1.6, 4.1.3.18
   2 Pyruvate + H+ -> CO2 + (2S)-2-hydroxy-2-methyl-3-oxobutanoate  (cytosol)
   Genes: gvg:HMPREF0421_20896

3. Valine--Pyruvate Aminotransferase (rxn29946_c), EC 2.6.1.66
   L-Valine + Pyruvate <-> 3-Methyl-2-oxobutanoate + L-Alanine  (cytosol)
   Genes: gvh:HMPREF9231_0108 or gvg:HMPREF0421_20798

Genes: gvg:HMPREF0421_20896, gvh:HMPREF9231_0108, gvg:HMPREF0421_20798